gimme_output (diCenzo-GC/Tn-Core): Valine, leucine and isoleucine degradation
Organism: an organism or community that the file does not name
5 reactions and 7 genes.
The model file names no subsystems; reactions are grouped by the subsystem or pathway that their identifiers have in BiGG, VMH, KEGG or MetaCyc, so a group may be only a fragment of its pathway.

- 2-Oxoglutarate + L-Leucine ⇌ L-Glutamate + 4MOP in the cytosol. L-Leucine:2-oxoglutarate aminotransferase (EC 2.6.1.42, 2.6.1.6, 2.6.1.67), encoded by smc00042 or smc02896. PROTEIN_ASSOCIATION:(ilvE2 or ilvE1);KEGG_RID:R01090;PROTEIN_CLASS:2.6.1.6
- 2-Oxoglutarate + L-Isoleucine ⇌ L-Glutamate + 3MOP in the cytosol. L-Isoleucine:2-oxoglutarate aminotransferase (EC 2.6.1.42), encoded by smc00042 or smc02896. PROTEIN_ASSOCIATION:(ilvE2 or ilvE1);KEGG_RID:R02199;PROTEIN_CLASS:2.6.1.42
- L-Valine + 2-Oxoglutarate ⇌ 3-Methyl-2-oxobutanoate + L-Glutamate in the cytosol. L-Valine:2-oxoglutarate aminotransferase (EC 2.6.1.42, 2.6.1.6), encoded by smc00042 or smc02896. PROTEIN_ASSOCIATION:(ilvE2 or ilvE1);KEGG_RID:R01214;PROTEIN_CLASS:2.6.1.6
- Acetyl-CoA + Propionyl-CoA ⇌ CoA + 2-Methylacetoacetyl-CoA in the cytosol. Propanoyl-CoA:acetyl-CoA C-acyltransferase (EC 2.3.1.16, 2.3.1.9), encoded by smc00262 or smc02228 or smc00966. PROTEIN_ASSOCIATION:(smc00262 or fadA or smc00966);KEGG_RID:R00927;PROTEIN_CLASS:2.3.1.16
- L-Alanine + 3-Oxo-2-methylpropanoate ⇌ Pyruvate + 3-Aminoisobutanoate in the cytosol. L-Alanine:3-oxopropanoate aminotransferase (EC 2.6.1.18), encoded by smc04388 or smc01534. PROTEIN_ASSOCIATION:(smc04388 or smc01534);KEGG_RID:R04187;PROTEIN_CLASS:2.6.1.18

Genes: smc00042, smc02896, smc00262, smc02228, smc00966, smc04388, smc01534